One subsystem of AGORA2 Escherichia coli O157 H7 str EC4191, a genome-scale metabolic model of Escherichia coli O157 H7 str EC4191, version 2.01: 13 reactions and 11 genes.

reaction | equation | compartment | EC | gene rule | PMID
adenylsuccinate lyase | N6-(1,2-Dicarboxyethyl)-AMP <-> AMP + Fumarate | cytosol | 4.3.2.2 | EC4191_RS0107580 | -
adenylosuccinate lyase | (S)-2-[5-Amino-1-(5-phospho-D-ribosyl)imidazole-4-carboxamido]succinate <-> 5-Amino-1-(5-Phospho-D-ribosyl)imidazole-4-carboxamide + Fumarate | cytosol | 4.3.2.2 | EC4191_RS0107580 | -
Phosphoribosylaminoimidazolecarboxamide Formyltransferase | 10-Formyltetrahydrofolate + 5-Amino-1-(5-Phospho-D-ribosyl)imidazole-4-carboxamide <-> 5-Formamido-1-(5-phospho-D-ribosyl)imidazole-4-carboxamide + 5,6,7,8-Tetrahydrofolate | cytosol | 2.1.2.3 | 702434.4.1075_12.peg | -
IMP Cyclohydrolase | H2O + IMP <-> 5-Formamido-1-(5-phospho-D-ribosyl)imidazole-4-carboxamide | cytosol | 2.1.2.3, 3.5.4.10 | 702434.4.1075_12.peg | -
Glutamine Phosphoribosyldiphosphate Amidotransferase | L-glutamine + H2O + 5-Phospho-alpha-D-ribose 1-diphosphate -> L-glutamate + Diphosphate + 5-Phospho-beta-D-ribosylamine | cytosol | 2.4.2.14 | 702434.4.4880.peg | -
phosphoribosylglycinamide synthetase | ATP + Glycine + 5-Phospho-beta-D-ribosylamine -> ADP + N1-(5-Phospho-D-ribosyl)glycinamide + H+ + phosphate | cytosol | 6.3.4.13 | 702434.4.1076.peg | -
phosphoribosylglycinamide formyltransferase, irreversible | 10-Formyltetrahydrofolate + N1-(5-Phospho-D-ribosyl)glycinamide -> N2-Formyl-N1-(5-phospho-D-ribosyl)glycinamide + H+ + 5,6,7,8-Tetrahydrofolate | cytosol | 2.1.2.2 | 702434.4.4601_3.peg | -
Phosphoribosylformylglycinamidine Synthase | ATP + N2-Formyl-N1-(5-phospho-D-ribosyl)glycinamide + L-glutamine + H2O -> ADP + 2-(Formamido)-N1-(5-phospho-D-ribosyl)acetamidine + L-glutamate + H+ + phosphate | cytosol | 6.3.5.3 | 702434.4.4535_5_6.peg or 702434.4.4535_5_6.peg | -
phosphoribosylaminoimidazole synthase | ATP + 2-(Formamido)-N1-(5-phospho-D-ribosyl)acetamidine -> ADP + 5-amino-1-(5-phospho-D-ribosyl)imidazole + 2 H+ + phosphate | cytosol | 6.3.3.1 | 702434.4.4602_8.peg | -
Phosphoribosylaminoimidazole carboxylase | 5-amino-1-(5-phospho-D-ribosyl)imidazole + ATP + Bicarbonate -> 5-amino-1-(5-phospho-D-ribosyl)imidazole-4-carboxylate + ADP + H+ + phosphate | cytosol | 4.1.1.21 | 702434.4.1345_15.peg | -
phosphoribosylaminoimidazolesuccinocarboxamide synthase | 5-amino-1-(5-phospho-D-ribosyl)imidazole-4-carboxylate + L-aspartate + ATP -> (S)-2-[5-Amino-1-(5-phospho-D-ribosyl)imidazole-4-carboxamido]succinate + ADP + H+ + phosphate | cytosol | 6.3.2.6 | 702434.4.4626_10.peg | -
GAR transformylase-T | ATP + Formate + N1-(5-Phospho-D-ribosyl)glycinamide -> ADP + N2-Formyl-N1-(5-phospho-D-ribosyl)glycinamide + H+ + phosphate | cytosol | 2.1.2.- | EC4191_RS0116645 | -
Insosine Kinase | ATP + Inosine -> ADP + H+ + IMP | cytosol | 2.7.1.73 | EC4191_RS0108540 | -

Genes: EC4191_RS0107580, 702434.4.1075_12.peg, 702434.4.1345_15.peg, 702434.4.4601_3.peg, EC4191_RS0116645, 702434.4.4880.peg, EC4191_RS0108540, 702434.4.1076.peg, 702434.4.4602_8.peg, 702434.4.4626_10.peg, 702434.4.4535_5_6.peg

Subsystem: Purine synthesis